Nucleotide salvage pathway in Enterobacter cloacae subsp cloacae 08XA1
Subsystem of AGORA2 Enterobacter cloacae subsp cloacae 08XA1, a genome-scale metabolic model of Enterobacter cloacae subsp cloacae 08XA1, version 2.01. It holds 4 reactions and 6 genes.

reaction | equation | compartment | EC | gene rule | PMID
Adenine Phosphoribosyltransferase | Adenine + 5-Phospho-alpha-D-ribose 1-diphosphate → AMP + Diphosphate | cytosol | 2.4.2.7, 2.4.2.8 | apt [WP_000127359.1] or A965_RS0107950 | -
Guanine Phosphoribosyltransferase | Guanine + 5-Phospho-alpha-D-ribose 1-diphosphate → GMP + Diphosphate | cytosol | 2.4.2.22, 2.4.2.7, 2.4.2.8 | A965_RS0113055 or A965_RS0107215 | -
Hypoxanthine Phosphoribosyltransferase (Hypoxanthine) | Hypoxanthine + 5-Phospho-alpha-D-ribose 1-diphosphate → IMP + Diphosphate | cytosol | 2.4.2.8 | A965_RS0113055 | -
uracil phosphoribosyltransferase | 5-Phospho-alpha-D-ribose 1-diphosphate + uracil → Diphosphate + UMP | cytosol | 2.4.2.9 | unknown gene and (A965_RS0110385 or upp [WP_003860560.1]) | -